iCN718 strain model 470.2912: Fatty acid biosynthesis
Organism: Acinetobacter baumannii strain 470.2912
4 reactions and 16 genes.

1. Acetyl-CoA carboxylase, EC 6.4.1.2
   Acetyl-CoA + ATP C10H12N5O13P3 + Bicarbonate => ADP C10H12N5O10P2 + H+ + Malonyl CoA C24H33N7O19P3S + Phosphate  (cytosol)
   Genes: (ABAYE0614 or ABAYE1537 or ABAYE1538 or ABAYE3153) and (ABAYE1537 or ABAYE2291 or ABAYE2438)

2. Malonyl-CoA-ACP transacylase, EC 2.3.1.-, 2.3.1.0, 2.3.1.39
   Acyl carrier protein + Malonyl CoA C24H33N7O19P3S => CoA + Malonyl-[acyl-carrier protein]  (cytosol)
   Genes: ABAYE2227 or ABAYE2993

3. Acetyl-CoA ACP transacylase, EC 2.3.1.-, 2.3.1.179, 2.3.1.180
   Acyl carrier protein + Acetyl-CoA => Acetyl-ACP + CoA  (cytosol)
   Genes: ABAYE2562

4. PPACO
   Acyl carrier protein + Propanoyl-CoA => CoA + Propanoyl-ACP  (cytosol)
   Genes: ABAYE1514 or ABAYE1706 or ABAYE2246 or (ABAYE2992 and ABAYE3250 and ABAYE2951 and ABAYE2562 and ABAYE1586)

Genes: ABAYE0614, ABAYE1537, ABAYE1538, ABAYE3153, ABAYE2291, ABAYE2438, ABAYE2227, ABAYE2993, ABAYE2562, ABAYE1514, ABAYE1706, ABAYE2246, ABAYE2992, ABAYE3250, ABAYE2951, ABAYE1586